D-sorbitol degradation I in Blautia producta
Subsystem of YL58 (AGStecher/OMM12-Resource), a genome-scale metabolic model of Blautia producta. It holds 5 reactions and 1 gene.

1. D-Glucitol:NAD+ 2-oxidoreductase, EC 1.1.1.14
   NAD + Sorbitol <-> H+ + NADH + D-Fructose  (cytosol)
   Genes: QQQ94205_1

2. ATP:D-fructose 6-phosphotransferase, EC 2.7.1.4
   ATP + D-Fructose -> H+ + ADP + D-fructose-6-phosphate  (cytosol)

3. ATP:D-fructose 6-phosphotransferase, EC 2.7.1.4
   ATP + D-Fructose -> H+ + ADP + 6-O-phosphonato-beta-D-fructofuranose  (cytosol)

4. L-iditol:NAD+ 2-oxidoreductase, EC 1.1.1.14
   NAD + L-Iditol <-> H+ + NADH + L-Sorbose  (cytosol)
   Genes: QQQ94205_1

5. ATP:D-fructose 6-phosphotransferase, EC 2.7.1.4
   ATP + FRUCTOSE -> H+ + ADP + 6-O-phosphonato-beta-D-fructofuranose  (cytosol)